(5Z)-dodecenoate biosynthesis II in an organism or community that the file does not name
Subsystem of filtered-Reactions.tbl (DriesClose/Validation-PaRMMoSaHN), a genome-scale metabolic model of an organism or community that the file does not name. It holds 37 reactions and 6 genes.

1. Butyryl-[acyl-carrier protein]:malonyl-CoA C-acyltransferase(decarboxylating, oxoacyl- and enoyl-reducing) (rxn05322_c0), EC 1.3.1.9
   H+ + NADH + But-2-enoyl-[acyl-carrier protein] -> NAD + Butyryl-ACP  (cytosol)
   Genes: HFBJIN_05815 or HFBJIN_05820

2. butyryl-[acyl-carrier protein]:malonyl-[acyl-carrier-protein] C-acyltransferase (decarboxylating) (rxn05346_c0), EC 2.3.1.179, 2.3.1.41
   H+ + Butyryl-ACP + Malonyl-acyl-carrierprotein- -> CO2 + 3-Oxohexanoyl-[acp] + ACP  (cytosol)
   Genes: HFBJIN_05810 or HFBJIN_05820 or HFBJIN_05830 or HFBJIN_20365

3. Tetradecanoyl-[acyl-carrier protein]:malonyl-CoA C-acyltransferase(decarboxylating, oxoacyl- and enoyl-reducing) (rxn05323_c0), EC 1.3.1.9
   H+ + NADH + (2E)-Tetradecenoyl-[acp] -> NAD + Myristoyl-ACP  (cytosol)
   Genes: HFBJIN_05815 or HFBJIN_05820

4. Tetradecanoyl-[acyl-carrier protein]:malonyl-[acyl-carrier-protein] C-acyltransferase (decarboxylating) (rxn05344_c0), EC 2.3.1.179, 2.3.1.41
   H+ + Myristoyl-ACP + Malonyl-acyl-carrierprotein- -> CO2 + 3-oxohexadecanoyl-acp + ACP  (cytosol)
   Genes: HFBJIN_05810 or HFBJIN_05820 or HFBJIN_05830 or HFBJIN_20365

5. Dodecanoyl-[acyl-carrier protein]:malonyl-CoA C-acyltransferase(decarboxylating, oxoacyl- and enoyl-reducing) (rxn05324_c0), EC 1.3.1.9
   H+ + NADH + (2E)-Dodecenoyl-[acp] -> NAD + Dodecanoyl-ACP  (cytosol)
   Genes: HFBJIN_05815 or HFBJIN_05820

6. dodecanoyl-[acyl-carrier-protein]:malonyl-[acyl-carrier-protein] C-acyltransferase (decarboxylating) (rxn05345_c0), EC 2.3.1.179, 2.3.1.41
   H+ + Dodecanoyl-ACP + Malonyl-acyl-carrierprotein- -> CO2 + 3-oxotetradecanoyl-acp + ACP  (cytosol)
   Genes: HFBJIN_05810 or HFBJIN_05820 or HFBJIN_05830 or HFBJIN_20365

7. Octanoyl-[acyl-carrier protein]:malonyl-CoA C-acyltransferase(decarboxylating, oxoacyl- and enoyl-reducing) (rxn05325_c0), EC 1.3.1.9
   H+ + NADH + (2E)-Octenoyl-[acp] -> NAD + Octanoyl-ACP  (cytosol)
   Genes: HFBJIN_05815 or HFBJIN_05820

8. Octanoyl-[acyl-carrier protein]:malonyl-[acyl-carrier-protein] C-acyltransferase (decarboxylating) (rxn05343_c0), EC 2.3.1.179, 2.3.1.41
   H+ + Octanoyl-ACP + Malonyl-acyl-carrierprotein- -> CO2 + 3-oxodecanoyl-acp + ACP  (cytosol)
   Genes: HFBJIN_05810 or HFBJIN_05820 or HFBJIN_05830 or HFBJIN_20365

9. Hexanoyl-[acyl-carrier protein]:malonyl-CoA C-acyltransferase(decarboxylating, oxoacyl- and enoyl-reducing) (rxn05326_c0), EC 1.3.1.9
   H+ + NADH + (2E)-Hexenoyl-[acp] -> NAD + Hexanoyl-ACP  (cytosol)
   Genes: HFBJIN_05815 or HFBJIN_05820

10. hexanoyl-[acyl-carrier protein]:malonyl-[acyl-carrier-protein] C-acyltransferase (decarboxylating) (rxn05350_c0), EC 2.3.1.179, 2.3.1.41
   H+ + Hexanoyl-ACP + Malonyl-acyl-carrierprotein- -> CO2 + 3-oxooctanoyl-acp + ACP  (cytosol)
   Genes: HFBJIN_05810 or HFBJIN_05820 or HFBJIN_05830 or HFBJIN_20365

11. Decanoyl-[acyl-carrier protein]:malonyl-CoA C-acyltransferase(decarboxylating, oxoacyl- and enoyl-reducing) (rxn05327_c0), EC 1.3.1.9
   H+ + NADH + (2E)-Decenoyl-[acp] -> NAD + Decanoyl-ACP  (cytosol)
   Genes: HFBJIN_05815 or HFBJIN_05820

12. Decanoyl-[acyl-carrier protein]:malonyl-[acyl-carrier-protein] C-acyltransferase (decarboxylating) (rxn05348_c0), EC 2.3.1.179, 2.3.1.41
   H+ + Decanoyl-ACP + Malonyl-acyl-carrierprotein- -> CO2 + 3-oxododecanoyl-acp + ACP  (cytosol)
   Genes: HFBJIN_05810 or HFBJIN_05820 or HFBJIN_05830 or HFBJIN_20365

13. Hexadecanoyl-[acyl-carrier protein]:malonyl-CoA C-acyltransferase(decarboxylating, oxoacyl- and enoyl-reducing) (rxn05328_c0), EC 1.3.1.9
   H+ + NADH + (2E)-Hexadecenoyl-[acp] -> NAD + hexadecanoyl-acp  (cytosol)
   Genes: HFBJIN_05815 or HFBJIN_05820

14. acyl-[acyl-carrier-protein]:NAD+ oxidoreductase (rxn05994_c0), EC 1.3.1.9
   H+ + NADH + trans-2,3-Dehydroacyl-[acyl-carrier protein] -> NAD + Acyl-[acyl-carrier protein]  (cytosol)
   Genes: HFBJIN_05815

15. rxn07579 (rxn07579_c0), EC 1.3.1.9
   H+ + NADH + (2E)-Octadecenoyl-[acp] -> NAD + Stearoyl-[acyl-carrier protein]  (cytosol)
   Genes: HFBJIN_05815

16. 3-oxoacyl-[acyl-carrier-protein] synthase (n-C12:1) (rxn07997_c0), EC 2.3.1.179, 2.3.1.41
   H+ + Malonyl-acyl-carrierprotein- + cis-dec-3-enoyl-[acyl-carrier protein] -> CO2 + ACP + 3-oxo-cis-dodec-5-enoyl-[acyl-carrier protein]  (cytosol)
   Genes: HFBJIN_05830 or HFBJIN_20365

17. enoyl-[acyl-carrier-protein] reductase (NADH) (n-C12:1) (rxn08386_c0), EC 1.3.1.9
   H+ + NADH + trans-3-cis-5-dodecenoyl-[acyl-carrier protein] <-> NAD + cis-dodec-5-enoyl-[acyl-carrier protein]  (cytosol)
   Genes: HFBJIN_05815

18. 3-oxoacyl-[acyl-carrier-protein] synthase (n-C14:1) (rxn07998_c0), EC 2.3.1.179, 2.3.1.41
   H+ + Malonyl-acyl-carrierprotein- + cis-dodec-5-enoyl-[acyl-carrier protein] -> CO2 + ACP + 3-oxo-cis-myristol-7-eoyl-[acyl-carrier protein]  (cytosol)
   Genes: HFBJIN_05830 or HFBJIN_20365

19. enoyl-[acyl-carrier-protein] reductase (NADH) (n-C14:1) (rxn08390_c0), EC 1.3.1.9
   H+ + NADH + trans-3-cis-7-myristoleoyl-[acyl-carrier protein] <-> NAD + Tetradecenoyl-ACP  (cytosol)
   Genes: HFBJIN_05815

20. 3-oxoacyl-[acyl-carrier-protein] synthase (n-C16:1) (rxn08000_c0), EC 2.3.1.179, 2.3.1.41
   H+ + Malonyl-acyl-carrierprotein- + Tetradecenoyl-ACP -> CO2 + ACP + 3-oxo-cis-palm-9-eoyl-[acyl-carrier protein]  (cytosol)
   Genes: HFBJIN_05830 or HFBJIN_20365

21. trans hexadecenoyl-[acp] reductase (rxn08392_c0), EC 1.3.1.9
   H+ + NADH + (2E)-Hexadecenoyl-[acp] -> NAD + Palmitoyl-ACP  (cytosol)
   Genes: HFBJIN_05815

22. 3-oxoacyl-[acyl-carrier-protein] synthase (n-C18:0) (rxn08001_c0), EC 2.3.1.179, 2.3.1.41
   H+ + Malonyl-acyl-carrierprotein- + Palmitoyl-ACP -> CO2 + ACP + 3-Oxooctadecanoyl-[acyl-carrier protein]  (cytosol)
   Genes: HFBJIN_05830 or HFBJIN_20365

23. enoyl-[acyl-carrier-protein] reductase (NADH) (n-C16:1) (rxn08394_c0), EC 1.3.1.9
   H+ + NADH + trans-3-cis-9-palmitoleoyl-[acyl-carrier protein] <-> NAD + Hexadecenoyl-ACP  (cytosol)
   Genes: HFBJIN_05815

24. 3-oxoacyl-[acyl-carrier-protein] synthase (n-C18:1) (rxn08002_c0), EC 2.3.1.179, 2.3.1.41
   H+ + Malonyl-acyl-carrierprotein- + Hexadecenoyl-ACP -> CO2 + ACP + 3-oxo-cis-vacc-11-enoyl-[acyl-carrier protein]  (cytosol)
   Genes: HFBJIN_05830 or HFBJIN_20365

25. enoyl-[acyl-carrier-protein] reductase (NADH) (n-C18:1) (rxn08398_c0), EC 1.3.1.9
   H+ + NADH + trans-3-cis-11-vacceoyl-[acyl-carrier protein] <-> NAD + Octadecenoyl-ACP  (cytosol)
   Genes: HFBJIN_05815

26. acyl-CoA oxidase (octadecanoyl-CoA), peroxisomal (rxn09475_c0), EC 1.3.3.6
   H+ + O2 + strcoa -> H2O2 + (2E)-Octadecenoyl-CoA  (cytosol)
   Genes: HFBJIN_02665

27. acyl-CoA oxidase (hexadecanoyl-CoA), peroxisomal (rxn09476_c0), EC 1.3.3.6
   O2 + Palmitoyl-CoA -> H2O2 + (2E)-Hexadecenoyl-CoA  (cytosol)
   Genes: HFBJIN_02665

28. acyl-CoA oxidase (rxn09477_c0), EC 1.3.3.6
   O2 + Myristoyl-CoA -> H2O2 + (2E)-Tetradecenoyl-CoA  (cytosol)
   Genes: HFBJIN_02665

29. acyl-CoA oxidase (dodecanoyl-CoA), peroxisomal (rxn09478_c0), EC 1.3.3.6
   O2 + Lauroyl-CoA -> H2O2 + (2E)-Dodecenoyl-CoA  (cytosol)
   Genes: HFBJIN_02665

30. acyl-CoA oxidase (decanoyl-CoA), peroxisomal (rxn09479_c0), EC 1.3.3.6
   O2 + Decanoyl-CoA -> H2O2 + (2E)-Decenoyl-CoA  (cytosol)
   Genes: HFBJIN_02665

31. b-ketoacyl synthetase (Iso-C14:0) (rxn13667_c0), EC 2.3.1.179, 2.3.1.41
   12 H+ + 8 NADPH + 4 Malonyl-acyl-carrierprotein- + Iso-C6:0 ACP -> 4 H2O + 4 CO2 + 8 NADP + 4 ACP + Iso-C14:0 ACP  (cytosol)
   Genes: HFBJIN_05830 or HFBJIN_20365

32. b-ketoacyl synthetase (Iso-C15:0) (rxn13668_c0), EC 2.3.1.179, 2.3.1.41
   12 H+ + 8 NADPH + 4 Malonyl-acyl-carrierprotein- + Iso-C7:0 ACP -> 4 H2O + 4 CO2 + 8 NADP + 4 ACP + iso-C15:0 ACP  (cytosol)
   Genes: HFBJIN_05830 or HFBJIN_20365

33. b-ketoacyl synthetase (C15:0) (rxn13669_c0), EC 2.3.1.179, 2.3.1.41
   15 H+ + 10 NADPH + 5 Malonyl-acyl-carrierprotein- + Fatty Acid (n-C5:0 ACP) -> 5 H2O + 5 CO2 + 10 NADP + 5 ACP + pentadecanoyl-ACP (n-C15:0ACP)  (cytosol)
   Genes: HFBJIN_05830 or HFBJIN_20365

34. b-ketoacyl synthetase (Iso-C16:0) (rxn13671_c0), EC 2.3.1.179, 2.3.1.41
   15 H+ + 10 NADPH + 5 Malonyl-acyl-carrierprotein- + Iso-C6:0 ACP -> 5 H2O + 5 CO2 + 10 NADP + 5 ACP + Iso-C16:0 ACP  (cytosol)
   Genes: HFBJIN_05830 or HFBJIN_20365

35. b-ketoacyl synthetase (C17:0) (rxn13673_c0), EC 2.3.1.179, 2.3.1.41
   18 H+ + 12 NADPH + 6 Malonyl-acyl-carrierprotein- + Fatty Acid (n-C5:0 ACP) -> 6 H2O + 6 CO2 + 12 NADP + 6 ACP + heptadecanoyl-ACP (n-C17:0ACP)  (cytosol)
   Genes: HFBJIN_05830 or HFBJIN_20365

36. MALONYL-ACPDECARBOX-RXN (rxn27984_c0), EC 2.3.1.179, 2.3.1.41
   H+ + Malonyl-acyl-carrierprotein- -> CO2 + Acetyl-ACP  (cytosol)
   Genes: HFBJIN_05830 or HFBJIN_20365

37. Acyl-[acyl-carrier-protein]:malonyl-[acyl-carrier-protein] C-acyltransferase (decarboxylating) (rxn05347_c0), EC 2.3.1.179, 2.3.1.41
   H+ + Malonyl-acyl-carrierprotein- + Acetyl-ACP -> CO2 + Acetoacetyl-ACP + ACP  (cytosol)
   Genes: HFBJIN_05810 or HFBJIN_05820 or HFBJIN_05830 or HFBJIN_20365

Genes: HFBJIN_05815, HFBJIN_05820, HFBJIN_05810, HFBJIN_05830, HFBJIN_20365, HFBJIN_02665